One subsystem of iFap484 (opencobra/cobratoolbox), a genome-scale metabolic model of an organism or community that the file does not name: 9 reactions and 7 genes.

- alpha-D-Ribose 1-phosphate_C5H11O8P ⇌ alpha-D-Ribose 5-phosphate_C5H11O8P in the cytosol. phosphopentomutase (EC 5.4.2.7), encoded by FAEPRAA2165_00965.
- alpha-D-Ribose 5-phosphate_C5H11O8P ⇌ D-Ribulose 5-phosphate_C5H11O8P in the cytosol. ribose-5-phosphate isomerase (EC 5.3.1.6), encoded by FAEPRAA2165_01115.
- D-Ribulose 5-phosphate_C5H11O8P ⇌ D-Xylulose 5-phosphate_C5H11O8P in the cytosol. ribulose 5-phosphate 3-epimerase (EC 5.1.3.1), encoded by FAEPRAA2165_02636.
- alpha-D-Ribose 5-phosphate_C5H11O8P + D-Xylulose 5-phosphate_C5H11O8P ⇌ Glyceraldehyde 3-phosphate_C3H7O6P + Sedoheptulose 7-phosphate_C7H15O10P in the cytosol. transketolase (EC 2.2.1.1), encoded by FAEPRAA2165_00033 and FAEPRAA2165_00034.
- D-Xylulose 5-phosphate_C5H11O8P + D-Erythrose 4-phosphate_C4H9O7P ⇌ D-Fructose 6-phosphate_C6H13O9P + Glyceraldehyde 3-phosphate_C3H7O6P in the cytosol. transketolase (EC 2.2.1.1), encoded by FAEPRAA2165_00033 and FAEPRAA2165_00034.
- ATP_C10H16N5O13P3 + alpha-D-Ribose 5-phosphate_C5H11O8P ⇌ H+ + AMP_C10H14N5O7P + 5-Phospho-alpha-D-ribose 1-diphosphate_C5H13O14P3 in the cytosol. phosphoribosylpyrophosphate synthetase (EC 2.7.6.1), encoded by FAEPRAA2165_03470.
- ATP_C10H16N5O13P3 + alpha-D-Ribose 1-phosphate_C5H11O8P → ADP_C10H15N5O10P2 + H+ + D-Ribose 1,5-bisphosphate_C5H8O11P2 in the cytosol. ribose 1-phosphokinase, no gene assigned.
- 2-Deoxy-D-ribose 1-phosphate_C5H11O7P ⇌ 2-Deoxy-D-ribose 5-phosphate_C5H11O7P in the cytosol. phosphopentomutase 2 (deoxyribose) (EC 5.4.2.7), encoded by FAEPRAA2165_00965.
- 2-Deoxy-D-ribose 5-phosphate_C5H11O7P → Glyceraldehyde 3-phosphate_C3H7O6P + Acetaldehyde_C2H4O in the cytosol. deoxyribose-phosphate aldolase (EC 4.1.2.4), encoded by FAEPRAA2165_00345.

Subsystem: PPP